filtered-Reactions.tbl (DriesClose/Validation-PaRMMoSaHN): L-tryptophan degradation VIII (to tryptophol)
Organism: an organism or community that the file does not name
3 reactions and 3 genes.

reaction | equation | compartment | EC | gene rule | PMID
L-Tryptophan:2-oxoglutarate aminotransferase | 2-Oxoglutarate + L-Tryptophan ⇌ L-Glutamate + Indolepyruvate | cytosol | 2.6.1.1, 2.6.1.57, 2.6.1.27 | BCPNCO_02110 or BCPNCO_09390 | -
5-Hydroxy-L-tryptophan:2-oxoglutarate aminotransferase | 2-Oxoglutarate + 5-Hydroxy-L-tryptophan ⇌ L-Glutamate + 5-Hydroxyindolepyruvate | cytosol | 2.6.1.1, 2.6.1.57, 2.6.1.27 | BCPNCO_02110 or BCPNCO_09390 | -
3-(indol-3-yl)pyruvate carboxy-lyase [(2-indol-3-yl)acetaldehyde-forming] | H+ + Indolepyruvate → CO2 + Indoleacetaldehyde | cytosol | 4.1.1.74 | BCPNCO_19235 | -

Genes: BCPNCO_02110, BCPNCO_09390, BCPNCO_19235